# De Novo Triacylglycerol Biosynthesis TG(18:3(9Z,12Z,15Z)/22:1(13Z)/22:1(13Z)) (SMP0091249, PW092269)

Organism: Rattus norvegicus
Category: Metabolic

## Summary
A triglyceride (TG, triacylglycerol, TAG, or triacylglyceride) is an ester derived from glycerol and three fatty acids. Triglycerides are the main constituents of body fat in humans and other animals, as well as vegetable fat. They are also present in the blood to enable the bidirectional transference of adipose fat and blood glucose from the liver, and are a major component of human skin oils (Wikipedia). De novo biosynthesis of triglycerides is also known as the phosphatidic acid pathway, and it is mainly associated with the liver and adipose tissue. All membrane-localized enzymes are coloured dark green in the image. First, dihydroxyacetone phosphate (or glycerone phosphate) from glycolysis is used by the cytosolic enzyme glycerol-3-phosphate dehydrogenase [NAD(+)] to synthesize sn-glycerol 3-phosphate. Second, the mitochondrial outer membrane enzyme glycerol-3-phosphate acyltransferase esterifies an acyl-group to the sn-1 position of sn-glycerol 3-phosphate to form 1-acyl-sn-glycerol 3-phosphate (lysophosphatidic acid or LPA). The next three steps are localized to the endoplasmic reticulum membrane. The enzyme 1-acyl-sn-glycerol-3-phosphate acyltransferase converts LPA into phosphatidic acid (1,2-diacyl-sn-glycerol 3-phosphate) by esterifying an acyl-group to the sn-2 position of the glycerol backbone. Next, magnesium-dependent phosphatidate phosphatase catalyzes the conversion of phosphatidic acid into diacylglycerol. Last, the enzyme diacylglycerol O-acyltransferase synthesizes triacylglycerol from diacylglycerol and a fatty acyl-CoA.

## Reactions and transport
1. NADH + Dihydroxyacetone phosphate + Hydrogen Ion => NAD + Glycerol 3-phosphate; enzyme: Glycerol-3-phosphate dehydrogenase [NAD(+)], cytoplasmic (Gpd1l)
2. alpha-Linolenoyl-CoA + Glycerol 3-phosphate => Coenzyme A + LPA(18:3(9Z,12Z,15Z)/0:0); enzyme: Glycerol-3-phosphate acyltransferase 2, mitochondrial (Gpat2)
3. Transport: LPA(18:3(9Z,12Z,15Z)/0:0) [Mitochondrial Outer Membrane] => LPA(18:3(9Z,12Z,15Z)/0:0) [Endoplasmic Reticulum Membrane]
4. LPA(18:3(9Z,12Z,15Z)/0:0) + Erucoyl-CoA => Coenzyme A + PA(18:3(9Z,12Z,15Z)/22:1(13Z)); enzyme: 1-acylglycerol-3-phosphate O-acyltransferase 1
5. Water + PA(18:3(9Z,12Z,15Z)/22:1(13Z)) => DG(18:3(9Z,12Z,15Z)/22:1(13Z)/0:0) + Phosphate; enzyme: Lipin 2
6. DG(18:3(9Z,12Z,15Z)/22:1(13Z)/0:0) + Erucoyl-CoA => Coenzyme A + TG(18:3(9Z,12Z,15Z)/22:1(13Z)/22:1(13Z)); enzyme: Diacylglycerol O-acyltransferase (Dgat1)

## Linked pathways
Glycolysis via Dihydroxyacetone phosphate

## Proteins
Glycerol-3-phosphate dehydrogenase [NAD(+)] (Gpd1l, D3ZAP9); Glycerol-3-phosphate acyltransferase 2, mitochondrial (Gpat2, D3ZI76); 1-acylglycerol-3-phosphate O-acyltransferase 1; Lipin 2; Diacylglycerol O-acyltransferase 1 (Dgat1, Q9ERM3)

## Metabolites
Coenzyme A; DG(18:3(9Z,12Z,15Z)/22:1(13Z)/0:0); Dihydroxyacetone phosphate; Erucoyl-CoA; Glycerol 3-phosphate; Hydrogen Ion; LPA(18:3(9Z,12Z,15Z)/0:0); NAD; NADH; PA(18:3(9Z,12Z,15Z)/22:1(13Z)); Phosphate; TG(18:3(9Z,12Z,15Z)/22:1(13Z)/22:1(13Z)); Water; alpha-Linolenoyl-CoA